One subsystem of Mycobacterium_fortuitum_subsp_fortuitum_DSM_46621 (opencobra/cobratoolbox), a genome-scale metabolic model of Mycolicibacterium fortuitum: 18 reactions and 19 genes.

1. Deoxyribokinase, EC 2.7.1.15
   ATP + 2-deoxy-D-ribose → H+ + ADP + 2-deoxy-D-ribose 5-phosphate(2-)  (cytosol)
   Genes: g.25575.CDS.4281

2. 2-Deoxy-D-ribose-5-phosphate acetaldehyde-lyase
   2-deoxy-D-ribose 5-phosphate(2-) ⇌ acetaldehyde + Glyceraldehyde 3-phosphate  (cytosol)
   Genes: g.25575.CDS.4375

3. transaldolase, EC 2.2.1.2
   Glyceraldehyde 3-phosphate + Sedoheptulose 7-phosphate ⇌ D-Erythrose 4-phosphate + D-Fructose 6-phosphate  (cytosol)
   Genes: 1214102.3.peg.5285

4. Sedoheptulose 1,7-bisphosphate D-glyceraldehyde-3-phosphate-lyase, EC 4.1.2, 4.1.2.13
   Sedoheptulose 1,7-bisphosphate ⇌ Dihydroxyacetone phosphate + D-Erythrose 4-phosphate  (cytosol)
   Genes: g.25575.CDS.2361 or g.25575.CDS.3485

5. transketolase, EC 2.2.1.1
   D-Erythrose 4-phosphate + D-xylulose 5-phosphate(2-) ⇌ Glyceraldehyde 3-phosphate + D-Fructose 6-phosphate  (cytosol)
   Genes: 1214102.3.peg.5286

6. transketolase, EC 2.2.1.1
   alpha-D-Ribose 5-phosphate + D-xylulose 5-phosphate(2-) ⇌ Glyceraldehyde 3-phosphate + Sedoheptulose 7-phosphate  (cytosol)
   Genes: 1214102.3.peg.5286

7. ATPSedoheptulose 7-phosphate 1-phosphotransferase, EC 2.7.1, 2.7.1.11
   ATP + Sedoheptulose 7-phosphate → H+ + ADP + Sedoheptulose 1,7-bisphosphate  (cytosol)
   Genes: g.25575.CDS.1009

8. D-Glucono-1,5-lactone lactonohydrolase
   H2O + Gluconolactone ⇌ H+ + D-gluconate  (cytosol)
   Genes: 1214102.3.peg.5716

9. beta-D-Glucose-6-phosphateNADP+ 1-oxoreductase, EC 1.1.1.363, 1.1.1.49
   NADP+ + beta-D-glucose 6-phosphate ⇌ H+ + NADPH + 6-phospho-D-glucono-1,5-lactone  (cytosol)
   Genes: 1214102.3.peg.5284

10. glucose 6-phosphate dehydrogenase, EC 1.1.1.363, 1.1.1.49
   NADP+ + D-Glucose 6-phosphate ⇌ H+ + NADPH + 6-phospho-D-glucono-1,5-lactone  (cytosol)
   Genes: 1214102.3.peg.5284

11. phosphogluconate dehydrogenase, EC 1.1.1.351, 1.1.1.44
   NADP+ + 6-Phospho-D-gluconate → CO2 + NADPH + D-ribulose 5-phosphate(2-)  (cytosol)
   Genes: 1214102.3.peg.2673 or 1214102.3.peg.5508

12. ribulose 5-phosphate 3-epimerase, EC 5.1.3.1
   D-ribulose 5-phosphate(2-) ⇌ D-xylulose 5-phosphate(2-)  (cytosol)
   Genes: g.25575.CDS.1506 or g.25575.CDS.4740

13. D-Xylulose 5-phosphate D-glyceraldehyde-3-phosphate-lyase
   phosphate + D-xylulose 5-phosphate(2-) → H2O + Acetyl phosphate + Glyceraldehyde 3-phosphate  (cytosol)
   Genes: g.25575.CDS.236

14. ribose-5-phosphate isomerase, EC 5.3.1.6
   alpha-D-Ribose 5-phosphate ⇌ D-ribulose 5-phosphate(2-)  (cytosol)
   Genes: 1214102.3.peg.449

15. phosphogluconate dehydrogenase, NAD-dependent
   NAD+ + 6-Phospho-D-gluconate → NADH + CO2 + D-ribulose 5-phosphate(2-)  (cytosol)
   Genes: g.25575.CDS.2933 or g.25575.CDS.5930

16. phosphopentomutase, EC 5.4.2, 5.4.2.2, 5.4.2.7
   alpha-D-Ribose 1-phosphate ⇌ alpha-D-Ribose 5-phosphate  (cytosol)
   Genes: g.25575.CDS.3481

17. phosphoribosylpyrophosphate synthetase, EC 2.7.6.1
   ATP + alpha-D-Ribose 5-phosphate ⇌ H+ + AMP + 5-Phospho-alpha-D-ribose 1-diphosphate  (cytosol)
   Genes: g.25575.CDS.3862

18. ribokinase, EC 2.7.1.15
   ATP + D-ribose → H+ + ADP + alpha-D-Ribose 5-phosphate  (cytosol)
   Genes: g.25575.CDS.4281

Subsystem: Pentose phosphate pathway